# Nucleotide metabolism - Paracoccus liaowanqingii
KEGG pathway plia01232
Organism: Paracoccus liaowanqingii (Prokaryotes > Bacteria > Alphaproteobacteria > Paracoccus)
Derived from the reference map by orthology, which does not show that the pathway is active here.
Only part of this genome's gene assignments is listed here.
Class: Pathway map

[Pyrimidine ribonucleotide biosynthesis, UMP => UDP/UTP,CDP/CTP (module M00052, complete in this genome)]
Step 1: UMP <=> UDP. ATP + UMP <=> ADP + UDP (R00158, EC 2.7.4.22). Catalysed by uridylate kinase: E4191_08375.
Step 2: UDP <=> UTP. ATP + UDP <=> ADP + UTP (R00156, EC 2.7.4.6). Catalysed by nucleoside-diphosphate kinase: E4191_13655.
Step 3: UTP => CTP. ATP + UTP + Ammonia <=> ADP + Orthophosphate + CTP (R00571, EC 6.3.4.2). Catalysed by CTP synthase: E4191_02725. Alternatively: ATP + UTP + L-Glutamine + H2O <=> ADP + Orthophosphate + CTP + L-Glutamate (R00573, EC 6.3.4.2). Catalysed by CTP synthase: E4191_02725.
Step 4: CTP <=> CDP. ATP + CDP <=> ADP + CTP (R00570, EC 2.7.4.6). Catalysed by nucleoside-diphosphate kinase: E4191_13655.

[Adenine ribonucleotide degradation, AMP => Urate (module M00958, complete in this genome)]
Step 1: AMP => IMP. Reaction R00181.
Step 2: IMP => Inosine. IMP + H2O <=> Inosine + Orthophosphate (R01126, EC 3.1.3.5). Catalysed by 5'/3'-nucleotidase: surE (E4191_12770); 5'-nucleotidase / UDP-sugar diphosphatase: E4191_06605.
Step 3: From the substrate of step 1: AMP => Adenosine. AMP + H2O <=> Adenosine + Orthophosphate (R00183, EC 3.1.3.5). Catalysed by 5'/3'-nucleotidase: surE; 5'-nucleotidase / UDP-sugar diphosphatase: E4191_06605.
Step 4: Adenosine => Inosine. Adenosine + H2O <=> Inosine + Ammonia (R01560, EC 3.5.4.4). Catalysed by adenosine deaminase: E4191_06870; purine-nucleoside/S-methyl-5'-thioadenosine phosphorylase / adenosine deaminase: pgeF (E4191_07200).
Step 5: Inosine <=> Hypoxanthine. Inosine + Orthophosphate <=> Hypoxanthine + alpha-D-Ribose 1-phosphate (R01863, EC 2.4.2.1). Catalysed by purine-nucleoside phosphorylase: E4191_02590; purine-nucleoside/S-methyl-5'-thioadenosine phosphorylase / adenosine deaminase: pgeF.
Step 6: Hypoxanthine => Xanthine. Hypoxanthine + NAD+ + H2O <=> Xanthine + NADH + H+ (R01768, EC 1.17.1.4). Catalysed by xanthine dehydrogenase YagR molybdenum-binding subunit: E4191_08800, E4191_17095; xanthine dehydrogenase YagS FAD-binding subunit: E4191_08805, E4191_17090; xanthine dehydrogenase small subunit: xdhA (E4191_04705); xanthine dehydrogenase large subunit: xdhB (E4191_04710); xanthine dehydrogenase YagT iron-sulfur-binding subunit: E4191_08810, E4191_17085.
Step 7: Xanthine => Urate. Xanthine + NAD+ + H2O <=> Urate + NADH + H+ (R02103, EC 1.17.1.4). Catalysed by xanthine dehydrogenase YagR molybdenum-binding subunit: E4191_08800, E4191_17095; xanthine dehydrogenase YagS FAD-binding subunit: E4191_08805, E4191_17090; xanthine dehydrogenase small subunit: xdhA; xanthine dehydrogenase large subunit: xdhB; xanthine dehydrogenase YagT iron-sulfur-binding subunit: E4191_08810, E4191_17085.

[Adenine ribonucleotide biosynthesis, IMP => ADP,ATP (module M00049, complete in this genome)]
Step 1: IMP => N6-(1,2-Dicarboxyethyl)-AMP. GTP + IMP + L-Aspartate <=> GDP + Orthophosphate + N6-(1,2-Dicarboxyethyl)-AMP (R01135, EC 6.3.4.4). Catalysed by adenylosuccinate synthase: E4191_06800.
Step 2: N6-(1,2-Dicarboxyethyl)-AMP => AMP. N6-(1,2-Dicarboxyethyl)-AMP <=> Fumarate + AMP (R01083, EC 4.3.2.2). Catalysed by adenylosuccinate lyase: E4191_11260.
Step 3: AMP <=> ADP. ATP + AMP <=> 2 ADP (R00127, EC 2.7.4.3). Catalysed by adenylate kinase: E4191_12995.
Step 4: ADP <=> ATP. ATP + NDP <=> ADP + Nucleoside triphosphate (R00331, EC 2.7.4.6). Catalysed by nucleoside-diphosphate kinase: E4191_13655.

[Guanine ribonucleotide degradation, GMP => Urate (module M00959, complete in this genome)]
Step 1: GMP => Guanosine. GMP + H2O <=> Guanosine + Orthophosphate (R01227, EC 3.1.3.5). Catalysed by 5'/3'-nucleotidase: surE; 5'-nucleotidase / UDP-sugar diphosphatase: E4191_06605.
Step 2: Guanosine <=> Guanine. Guanosine + Orthophosphate <=> Guanine + alpha-D-Ribose 1-phosphate (R02147, EC 2.4.2.1). Catalysed by purine-nucleoside phosphorylase: E4191_02590; purine-nucleoside/S-methyl-5'-thioadenosine phosphorylase / adenosine deaminase: pgeF.
Step 3: Guanine => Xanthine. Guanine + H2O <=> Xanthine + Ammonia (R01676, EC 3.5.4.3). Catalysed by guanine deaminase: guaD (E4191_04720).
Step 4: Xanthine => Urate. Reaction R02103 (E4191_08800, E4191_17095, E4191_08805, E4191_17090, xdhA, xdhB, E4191_08810, E4191_17085), as in step 7 of module M00958.

[Deoxyribonucleotide biosynthesis, ADP/GDP/CDP/UDP => dATP/dGTP/dCTP/dUTP (module M00053, partly present)]
Step 1: ADP => dADP. dADP + Thioredoxin disulfide + H2O <=> Thioredoxin + ADP (R02017, EC 1.17.4.1). Catalysed by ribonucleoside-diphosphate reductase alpha chain: E4191_07045, E4191_08260.
Step 2: dADP <=> dATP. ATP + dADP <=> ADP + dATP (R01137, EC 2.7.4.6). Catalysed by nucleoside-diphosphate kinase: E4191_13655.
Step 3: New starting compound: GDP => dGDP. dGDP + Thioredoxin disulfide + H2O <=> GDP + Thioredoxin (R02019, EC 1.17.4.1). Catalysed by ribonucleoside-diphosphate reductase alpha chain: E4191_07045, E4191_08260.
Step 4: dGDP <=> dGTP. ATP + dGDP <=> ADP + dGTP (R01857, EC 2.7.4.6). Catalysed by nucleoside-diphosphate kinase: E4191_13655.
Step 5: New starting compound: CDP => dCDP. dCDP + Thioredoxin disulfide + H2O <=> Thioredoxin + CDP (R02024, EC 1.17.4.1). Catalysed by ribonucleoside-diphosphate reductase alpha chain: E4191_07045, E4191_08260.
Step 6: dCDP <=> dCTP. ATP + dCDP <=> ADP + dCTP (R02326, EC 2.7.4.6). Catalysed by nucleoside-diphosphate kinase: E4191_13655.
Step 7: New starting compound: UDP <=> dUDP. dUDP + Thioredoxin disulfide + H2O <=> Thioredoxin + UDP (R02018, EC 1.17.4.1). Catalysed by ribonucleoside-diphosphate reductase alpha chain: E4191_07045, E4191_08260.
Step 8: dUDP <=> dUTP. ATP + dUDP <=> ADP + dUTP (R02331, EC 2.7.4.6). Catalysed by nucleoside-diphosphate kinase: E4191_13655.

[Pyrimidine deoxyribonucleotide biosynthesis, UDP => dTTP (module M00938, partly present)]
Step 1: UDP <=> dUDP. Reaction R02018 (E4191_07045, E4191_08260), as in step 7 of module M00053.
Step 2: dUDP <=> dUTP. Reaction R02331 (E4191_13655), as in step 8 of module M00053.
Step 3: dUTP => dUMP. dUTP + H2O <=> dUMP + Diphosphate (R02100, EC 3.6.1.23). Catalysed by dUTP diphosphatase: E4191_12100.
Step 4: dUMP => dTMP. 5,10-Methylenetetrahydrofolate + dUMP + NADPH + H+ <=> Tetrahydrofolate + dTMP + NADP+ (R06613, EC 2.1.1.148). Catalysed by thymidylate synthase (FAD): E4191_04380.
Step 5: dTMP => dTDP. ATP + dTMP <=> ADP + dTDP (R02094, EC 2.7.4.9). Catalysed by dTMP kinase: tmk (E4191_04585).
Step 6: dTDP <=> dTTP. ATP + dTDP <=> ADP + dTTP (R02093, EC 2.7.4.6). Catalysed by nucleoside-diphosphate kinase: E4191_13655.

[Guanine ribonucleotide biosynthesis, IMP => GDP,GTP (module M00050, partly present)]
Step 1: IMP => Xanthosine 5'-phosphate. Reaction R01130.
Step 2: Xanthosine 5'-phosphate => GMP. ATP + Xanthosine 5'-phosphate + Ammonia <=> AMP + Diphosphate + GMP (R01230, EC 6.3.5.2). Catalysed by GMP synthase (glutamine-hydrolysing): E4191_03875, guaA (E4191_05080), E4191_10425. Alternatively: ATP + Xanthosine 5'-phosphate + L-Glutamine + H2O <=> AMP + Diphosphate + GMP + L-Glutamate (R01231, EC 6.3.5.2). Catalysed by GMP synthase (glutamine-hydrolysing): E4191_03875, guaA, E4191_10425.
Step 3: GMP <=> GDP. ATP + GMP <=> ADP + GDP (R00332, EC 2.7.4.8). Catalysed by guanylate kinase: E4191_08945.
Step 4: GDP <=> GTP. ATP + GDP <=> ADP + GTP (R00330, EC 2.7.4.6). Catalysed by nucleoside-diphosphate kinase: E4191_13655.

[Further reactions]
  AMP => Adenine. AMP + H2O <=> Adenine + D-Ribose 5-phosphate (R00182, EC 3.2.2.4). Catalysed by AMP nucleosidase: E4191_00065.
  Adenine <=> AMP. AMP + Diphosphate <=> Adenine + 5-Phospho-alpha-D-ribose 1-diphosphate (R00190, EC 2.4.2.7). Catalysed by adenine phosphoribosyltransferase: E4191_03245.
  Adenine => Hypoxanthine. Adenine + H2O <=> Hypoxanthine + Ammonia (R01244, EC 3.5.4.2). Catalysed by adenine deaminase: ade (E4191_09345).
  dGTP => Deoxyguanosine. dGTP + H2O <=> Deoxyguanosine + Triphosphate (R01856, EC 3.1.5.1). Catalysed by dGTPase: E4191_04305.
  dGMP => Deoxyguanosine. dGMP + H2O <=> Deoxyguanosine + Orthophosphate (R01968, EC 3.1.3.5, 3.1.3.89). Catalysed by 5'/3'-nucleotidase: surE; 5'-nucleotidase: E4191_15130; 5'-nucleotidase / UDP-sugar diphosphatase: E4191_06605.
  Deoxyguanosine <=> Guanine. Deoxyguanosine + Orthophosphate <=> Guanine + 2-Deoxy-D-ribose 1-phosphate (R01969, EC 2.4.2.1). Catalysed by purine-nucleoside phosphorylase: E4191_02590.
  Guanine => GMP. GMP + Diphosphate <=> Guanine + 5-Phospho-alpha-D-ribose 1-diphosphate (R01229, EC 2.4.2.22). Catalysed by xanthine phosphoribosyltransferase: E4191_06955.
  dGMP <=> dGDP. ATP + dGMP <=> ADP + dGDP (R02090, EC 2.7.4.8). Catalysed by guanylate kinase: E4191_08945.
  Uracil => UMP. UMP + Diphosphate <=> Uracil + 5-Phospho-alpha-D-ribose 1-diphosphate (R00966, EC 2.4.2.9). Catalysed by uracil phosphoribosyltransferase: E4191_06875.
  UMP => Uridine. UMP + H2O <=> Uridine + Orthophosphate (R00963, EC 3.1.3.5). Catalysed by 5'/3'-nucleotidase: surE; 5'-nucleotidase / UDP-sugar diphosphatase: E4191_06605.
  CMP => Cytidine. CMP + H2O <=> Cytidine + Orthophosphate (R00511, EC 3.1.3.5). Catalysed by 5'/3'-nucleotidase: surE; 5'-nucleotidase / UDP-sugar diphosphatase: E4191_06605.
  CMP <=> CDP. ATP + CMP <=> ADP + CDP (R00512, EC 2.7.4.25). Catalysed by CMP/dCMP kinase: E4191_09350.
  Cytidine => Uridine. Cytidine + H2O <=> Uridine + Ammonia (R01878, EC 3.5.4.5). Catalysed by cytidine deaminase: E4191_06855.
  dUMP => dUDP. ATP + dUMP <=> ADP + dUDP (R02098, EC 2.7.4.9). Catalysed by dTMP kinase: tmk.
  dUMP => Deoxyuridine. dUMP + H2O <=> Deoxyuridine + Orthophosphate (R02102, EC 3.1.3.5, 3.1.3.89). Catalysed by 5'/3'-nucleotidase: surE; 5'-nucleotidase: E4191_15130; 5'-nucleotidase / UDP-sugar diphosphatase: E4191_06605.
  Deoxyuridine => dUMP. ATP + Deoxyuridine <=> ADP + dUMP (R02099, EC 2.7.1.21). Catalysed by thymidine kinase: E4191_04595.
  dCMP => Deoxycytidine. dCMP + H2O <=> Deoxycytidine + Orthophosphate (R01664, EC 3.1.3.5, 3.1.3.89). Catalysed by 5'/3'-nucleotidase: surE; 5'-nucleotidase: E4191_15130; 5'-nucleotidase / UDP-sugar diphosphatase: E4191_06605.
  dCMP <=> dCDP. ATP + dCMP <=> ADP + dCDP (R01665, EC 2.7.4.25). Catalysed by CMP/dCMP kinase: E4191_09350.
  Deoxycytidine => Deoxyuridine. Deoxycytidine + H2O <=> Deoxyuridine + Ammonia (R02485, EC 3.5.4.5). Catalysed by cytidine deaminase: E4191_06855.
  dCTP => dUTP. dCTP + H2O <=> dUTP + Ammonia (R02325, EC 3.5.4.13). Catalysed by dCTP deaminase: E4191_13415.
  dTMP => Thymidine. dTMP + H2O <=> Thymidine + Orthophosphate (R01569, EC 3.1.3.5, 3.1.3.89). Catalysed by 5'/3'-nucleotidase: surE; 5'-nucleotidase: E4191_15130; 5'-nucleotidase / UDP-sugar diphosphatase: E4191_06605.
  Thymidine => dTMP. ATP + Thymidine <=> ADP + dTMP (R01567, EC 2.7.1.21). Catalysed by thymidine kinase: E4191_04595.
  Thymidine <=> Thymine. Thymidine + Orthophosphate <=> Thymine + 2-Deoxy-D-ribose 1-phosphate (R01570, EC 2.4.2.4). Catalysed by thymidine phosphorylase: E4191_06860.
  dTTP => dTMP. dTTP + H2O <=> dTMP + Diphosphate (R11323, EC 3.6.1.9, 3.6.1.-). Catalysed by nucleoside triphosphate diphosphatase: mazG (E4191_11530); nucleoside triphosphate pyrophosphatase: maf (E4191_08725).
  Adenosine <=> Adenine. Adenosine + Orthophosphate <=> Adenine + alpha-D-Ribose 1-phosphate (R01561, EC 2.4.2.1). Catalysed by purine-nucleoside phosphorylase: E4191_02590; purine-nucleoside/S-methyl-5'-thioadenosine phosphorylase / adenosine deaminase: pgeF.
  Xanthine => Xanthosine 5'-phosphate. Xanthosine 5'-phosphate + Diphosphate <=> Xanthine + 5-Phospho-alpha-D-ribose 1-diphosphate (R02142, EC 2.4.2.22). Catalysed by xanthine phosphoribosyltransferase: E4191_06955.
  Xanthosine 5'-phosphate => Xanthosine. Xanthosine 5'-phosphate + H2O <=> Xanthosine + Orthophosphate (R02719, EC 3.1.3.5). Catalysed by 5'/3'-nucleotidase: surE; 5'-nucleotidase / UDP-sugar diphosphatase: E4191_06605.
  Xanthosine <=> Xanthine. Xanthosine + Orthophosphate <=> Xanthine + alpha-D-Ribose 1-phosphate (R02297, EC 2.4.2.1). Catalysed by purine-nucleoside phosphorylase: E4191_02590.
  ATP => AMP. ATP + H2O <=> AMP + Diphosphate (R00087, EC 3.6.1.9). Catalysed by nucleoside triphosphate diphosphatase: mazG.
  GTP => GMP. GTP + H2O <=> GMP + Diphosphate (R00426, EC 3.6.1.9). Catalysed by nucleoside triphosphate diphosphatase: mazG.
  UTP => UMP. UTP + H2O <=> UMP + Diphosphate (R00662, EC 3.6.1.9, 3.6.1.-). Catalysed by nucleoside triphosphate diphosphatase: mazG; nucleoside triphosphate pyrophosphatase: maf.
  CTP => CMP. CTP + H2O <=> CMP + Diphosphate (R00515, EC 3.6.1.9, 3.6.1.-). Catalysed by nucleoside triphosphate diphosphatase: mazG; nucleoside triphosphate pyrophosphatase: maf.
  XTP => Xanthosine 5'-phosphate. XTP + H2O <=> Xanthosine 5'-phosphate + Diphosphate (R02720, EC 3.6.1.66). Catalysed by XTP/dITP diphosphohydrolase: E4191_14905.
  dIDP <=> dITP. ATP + dIDP <=> ADP + dITP (R03530, EC 2.7.4.6). Catalysed by nucleoside-diphosphate kinase: E4191_13655.
  dITP => 2'-Deoxyinosine 5'-phosphate. dITP + H2O <=> 2'-Deoxyinosine 5'-phosphate + Diphosphate (R03531, EC 3.6.1.66). Catalysed by XTP/dITP diphosphohydrolase: E4191_14905.
  2'-Deoxyinosine 5'-phosphate => Deoxyinosine. 2'-Deoxyinosine 5'-phosphate + H2O <=> Deoxyinosine + Orthophosphate (R12958, EC 3.1.3.5, 3.1.3.89). Catalysed by 5'/3'-nucleotidase: surE; 5'-nucleotidase: E4191_15130; 5'-nucleotidase / UDP-sugar diphosphatase: E4191_06605.
  Deoxyinosine <=> Hypoxanthine. Deoxyinosine + Orthophosphate <=> Hypoxanthine + 2-Deoxy-D-ribose 1-phosphate (R02748, EC 2.4.2.1). Catalysed by purine-nucleoside phosphorylase: E4191_02590.
  IDP <=> ITP. ATP + IDP <=> ADP + ITP (R00722, EC 2.7.4.6). Catalysed by nucleoside-diphosphate kinase: E4191_13655.
  dAMP <=> dADP. ATP + dAMP <=> ADP + dADP (R01547, EC 2.7.4.3). Catalysed by adenylate kinase: E4191_12995.
  dAMP => Deoxyadenosine. dAMP + H2O <=> Deoxyadenosine + Orthophosphate (R02088, EC 3.1.3.5, 3.1.3.89). Catalysed by 5'/3'-nucleotidase: surE; 5'-nucleotidase: E4191_15130; 5'-nucleotidase / UDP-sugar diphosphatase: E4191_06605.
  Deoxyadenosine => Deoxyinosine. Deoxyadenosine + H2O <=> Deoxyinosine + Ammonia (R02556, EC 3.5.4.4). Catalysed by adenosine deaminase: E4191_06870.
  Deoxyadenosine <=> Adenine. Deoxyadenosine + Orthophosphate <=> Adenine + 2-Deoxy-D-ribose 1-phosphate (R02557, EC 2.4.2.1). Catalysed by purine-nucleoside phosphorylase: E4191_02590.

[Modules complete in this genome]
  Adenine ribonucleotide biosynthesis, IMP => ADP,ATP (M00049)
  Pyrimidine ribonucleotide biosynthesis, UMP => UDP/UTP,CDP/CTP (M00052)
  Guanine ribonucleotide degradation, GMP => Urate (M00959)
  Adenine ribonucleotide degradation, AMP => Urate (M00958)
